# Degradation of aromatic compounds - Amycolatopsis sp. TNS106
KEGG pathway amys01220
Organism: Amycolatopsis sp. TNS106 (Prokaryotes > Bacteria > Actinomycetota > Amycolatopsis)
Genes are placed on KEGG's reference pathway by orthology. The organism may not use every step.
Only part of this genome's gene assignments is listed here.
Class: Pathway map

[Catechol ortho-cleavage, catechol => 3-oxoadipate (module M00568, partly present)]
Step 1: Catechol => cis,cis-Muconate. Catechol + Oxygen <=> cis,cis-Muconate (R00817, EC 1.13.11.1). Catalysed by catechol 1,2-dioxygenase: catA (CVV72_01550).
Step 2: cis,cis-Muconate => (S)-5-Oxo-2,5-dihydrofuran-2-acetate. Reaction R06989.
Step 3: (S)-5-Oxo-2,5-dihydrofuran-2-acetate <=> 2-Oxo-2,3-dihydrofuran-5-acetate (R06990, EC 5.3.3.4). Catalysed by muconolactone D-isomerase: catC (CVV72_01545).
Step 4: 2-Oxo-2,3-dihydrofuran-5-acetate => 3-Oxoadipate. 2-Oxo-2,3-dihydrofuran-5-acetate + H2O <=> 3-Oxoadipate (R02991, EC 3.1.1.24). Catalysed by 3-oxoadipate enol-lactonase: pcaD (CVV72_39210).

[Further reactions]
* gamma-Oxalocrotonate => 2-Hydroxy-2,4-pentadienoate. gamma-Oxalocrotonate <=> 2-Hydroxy-2,4-pentadienoate + CO2 (R02602, EC 4.1.1.77). Catalysed by 2-oxo-3-hexenedioate decarboxylase: CVV72_32680.
* 4-Hydroxy-2-oxopentanoate => Pyruvate + Acetaldehyde. Acetaldehyde + Pyruvate <=> 4-Hydroxy-2-oxopentanoate (R00750, EC 4.1.3.39). Catalysed by 4-hydroxy 2-oxovalerate aldolase: dmpG (CVV72_08720), dmpG (CVV72_10015).
* 2-Oxo-5-methyl-cis-muconate => 2-Hydroxy-cis-hex-2,4-dienoate. 2-Oxo-5-methyl-cis-muconate <=> 2-Hydroxy-cis-hex-2,4-dienoate + CO2 (R05374, EC 4.1.1.77). Catalysed by 2-oxo-3-hexenedioate decarboxylase: CVV72_32680.
* p-Tolualdehyde => Toluate. p-Tolualdehyde + NADP+ + H2O <=> Toluate + NADPH + H+ (R05289, EC 1.2.1.28). Catalysed by benzaldehyde dehydrogenase (NAD): CVV72_24290.
* 2-Methylbenzaldehyde => o-Toluate. 2-Methylbenzaldehyde + NADP+ + H2O <=> o-Toluate + NADPH + H+ (R05663, EC 1.2.1.28). Catalysed by benzaldehyde dehydrogenase (NAD): CVV72_24290.
* 3-Methylbenzaldehyde => m-Methylbenzoate. 3-Methylbenzaldehyde + NADP+ + H2O <=> m-Methylbenzoate + NADPH + H+ (R05664, EC 1.2.1.28). Catalysed by benzaldehyde dehydrogenase (NAD): CVV72_24290.
* 2-Hydroxy-5-carboxymethylmuconate semialdehyde => 5-Carboxymethyl-2-hydroxymuconate. 2-Hydroxy-5-carboxymethylmuconate semialdehyde + NAD+ + H2O <=> 5-Carboxymethyl-2-hydroxymuconate + NADH + H+ (R04418, EC 1.2.1.60). Catalysed by 5-carboxymethyl-2-hydroxymuconic-semialdehyde dehydrogenase: hpaE (CVV72_06795).
* Benzaldehyde => Benzoate. Benzaldehyde + NAD+ + H2O <=> Benzoate + NADH + H+ (R01419, EC 1.2.1.28). Catalysed by benzaldehyde dehydrogenase (NAD): CVV72_24290.
* 4-Methylcatechol => 3-Methyl-cis,cis-hexadienedioate. 4-Methylcatechol + Oxygen <=> 3-Methyl-cis,cis-hexadienedioate (R05299, EC 1.13.11.1). Catalysed by catechol 1,2-dioxygenase: catA.
* 3,4-Dihydroxybenzoate => 3-Carboxy-cis,cis-muconate. 3,4-Dihydroxybenzoate + Oxygen <=> 3-Carboxy-cis,cis-muconate (R01631, EC 1.13.11.3). Catalysed by protocatechuate 3,4-dioxygenase, alpha subunit: pcaG (CVV72_39205).
* 3-Carboxy-cis,cis-muconate => 2-Carboxy-2,5-dihydro-5-oxofuran-2-acetate. 2-Carboxy-2,5-dihydro-5-oxofuran-2-acetate <=> 3-Carboxy-cis,cis-muconate (R03307, EC 5.5.1.2). Catalysed by 3-carboxy-cis,cis-muconate cycloisomerase: pcaB (CVV72_27260).
* 2-Carboxy-2,5-dihydro-5-oxofuran-2-acetate => 2-Oxo-2,3-dihydrofuran-5-acetate. 2-Carboxy-2,5-dihydro-5-oxofuran-2-acetate <=> 2-Oxo-2,3-dihydrofuran-5-acetate + CO2 (R03470, EC 4.1.1.44). Catalysed by 4-carboxymuconolactone decarboxylase: pcaC (CVV72_39215).
* 3-Hydroxybenzaldehyde => 3-Hydroxybenzoate. 3-Hydroxybenzaldehyde + NAD+ + H2O <=> 3-Hydroxybenzoate + NADH + H+ (R07667, EC 1.2.1.28). Catalysed by benzaldehyde dehydrogenase (NAD): CVV72_24290.
* 4-Hydroxyphenylacetate => 3,4-Dihydroxyphenylacetate. 4-Hydroxyphenylacetate + Oxygen + NADH + H+ <=> 3,4-Dihydroxyphenylacetate + NAD+ + H2O (R02698, EC 1.14.14.9). Catalysed by 4-hydroxyphenylacetate 3-monooxygenase: hpaB (CVV72_06825).
* 1-Hydroxymethylnaphthalene => 1-Naphthaldehyde. 1-Hydroxymethylnaphthalene + NAD+ <=> 1-Naphthaldehyde + NADH + H+ (R06917, EC 1.1.1.1). Catalysed by alcohol dehydrogenase, propanol-preferring: CVV72_05010.
* (2-Naphthyl)methanol => 2-Naphthaldehyde. (2-Naphthyl)methanol + NAD+ <=> 2-Naphthaldehyde + NADH + H+ (R06927, EC 1.1.1.1). Catalysed by alcohol dehydrogenase, propanol-preferring: CVV72_05010.
